inulin degradation in an organism or community that the file does not name
Subsystem of E_rectale_ATCC33656 (cumbof/muODE), a genome-scale metabolic model of an organism or community that the file does not name. It holds 5 reactions and 3 genes.

- H2O + Melitose -> D-Fructose + Melibiose in the cytosol. Raffinose fructohydrolase (EC 3.2.1.26, 3.2.1.48), encoded by NC_012781_1_227 or NC_012781_1_248 or NC_012781_1_3155.
- H2O + Stachyose -> D-Fructose + Manninotriose in the cytosol. Stachyose fructohydrolase (EC 3.2.1.26, 3.2.1.48), encoded by NC_012781_1_227 or NC_012781_1_248 or NC_012781_1_3155.
- H2O + 6-Phosphosucrose -> D-glucose-6-phosphate + D-Fructose in the cytosol. Sucrose 6-phosphate fructohydrolase (EC 3.2.1.26, 3.2.1.48), encoded by NC_012781_1_227 or NC_012781_1_248 or NC_012781_1_3155.
- H2O + Sucrose -> ALPHA-D-GLUCOSE + FRUCTOSE in the cytosol. sucrose alpha-glucohydrolase (EC 3.2.1.26, 3.2.1.48), encoded by NC_012781_1_227 or NC_012781_1_248 or NC_012781_1_3155.
- H2O + 6-Phosphosucrose -> 6-O-phosphonato-alpha-D-glucopyranose + FRUCTOSE in the cytosol. R06102 (EC 3.2.1.26, 3.2.1.48), encoded by NC_012781_1_227 or NC_012781_1_248 or NC_012781_1_3155.

Genes: NC_012781_1_227, NC_012781_1_248, NC_012781_1_3155